One subsystem of Generated from BioCyc Pathway/Genome Database (SystemsBioinformatics/pub-data), a genome-scale metabolic model of Lactiplantibacillus plantarum WCFS1: 11 reactions and 9 genes.
The model file names no subsystems; reactions are grouped by the subsystem or pathway that their identifiers have in BiGG, VMH, KEGG or MetaCyc, so a group may be only a fragment of its pathway.

1. L-Histidinol-phosphate phosphohydrolase, EC 3.1.3.15
   L-histidinol phosphate + H2O -> histidinol + phosphate  (CCO-CYTOSOL)
   Genes: lp_2563

2. L-Histidinol:NAD+ oxidoreductase
   histidinol + NAD+ <-> H+ + histidinal + NADH  (CCO-CYTOSOL)
   Genes: lp_2559

3. L-Histidinal:NAD+ oxidoreductase
   histidinal + NAD+ + H2O -> 2 H+ + L-histidine + NADH  (CCO-CYTOSOL)
   Genes: lp_2559

4. 1-(5-Phospho-D-ribosyl)-ATP:pyrophosphate phosphoribosyl-transferase, EC 2.4.2.17
   H+ + ATP + 5-phospho-alpha-D-ribose 1-diphosphate -> 1-(5-phospho-beta-D-ribosyl)-ATP + diphosphate  (CCO-CYTOSOL)
   Genes: lp_2560

5. Phosphoribosyl-ATP pyrophosphohydrolase, EC 3.6.1.31
   1-(5-phospho-beta-D-ribosyl)-ATP + H2O -> 1-(5-phospho-beta-D-ribosyl)-AMP + diphosphate + 2 H+  (CCO-CYTOSOL)
   Genes: lp_2552

6. 1-(5-phospho-D-ribosyl)-AMP 1,6-hydrolase, EC 3.5.4.19
   1-(5-phospho-beta-D-ribosyl)-AMP + H2O -> 1-(5-phospho-beta-D-ribosyl)-5-[(5-phosphoribosylamino)methylideneamino]imidazole-4-carboxamide  (CCO-CYTOSOL)
   Genes: lp_2553

7. N-(5'-Phospho-D-ribosylformimino)-5-amino-1-, EC 5.3.1.16
   1-(5-phospho-beta-D-ribosyl)-5-[(5-phosphoribosylamino)methylideneamino]imidazole-4-carboxamide -> phosphoribulosylformimino-AICAR-phosphate  (CCO-CYTOSOL)
   Genes: lp_2556

8. RXN-17900
   phosphoribulosylformimino-AICAR-phosphate + ammonium -> D-erythro-imidazole-glycerol-phosphate + 5-amino-1-(5-phospho-D-ribosyl)imidazole-4-carboxamide + H2O + H+  (CCO-CYTOSOL)
   Genes: lp_2554

9. D-erythro-1-(Imidazol-4-yl)glycerol 3-phosphate hydro-lyase, EC 4.2.1.19
   D-erythro-imidazole-glycerol-phosphate -> imidazole acetol-phosphate + H2O  (CCO-CYTOSOL)
   Genes: lp_2558

10. 5-Amino-2-oxopentanoate:2-oxoglutarate aminotransferase, EC 2.6.1.9
   L-histidinol phosphate + 2-oxoglutarate <-> imidazole acetol-phosphate + L-glutamate  (CCO-CYTOSOL)
   Genes: lp_2551

11. Imidazole-glycerol-3-phosphate synthase, EC 4.3.2.-
   phosphoribulosylformimino-AICAR-phosphate + L-glutamine -> H+ + L-glutamate + D-erythro-imidazole-glycerol-phosphate + 5-amino-1-(5-phospho-D-ribosyl)imidazole-4-carboxamide  (CCO-CYTOSOL)
   Genes: lp_2554

Subsystem: L-histidine biosynthesis